Folate biosynthesis in an organism or community that the file does not name
Subsystem of Aliivibrio_sp_A37_bc81_testmultiplegenomes (TheMEMOLab/SalmonMicrobialGenomeAtlas_SMGA), a genome-scale metabolic model of an organism or community that the file does not name. It holds 14 reactions and 13 genes.
The model file names no subsystems; reactions are grouped by the subsystem or pathway that their identifiers have in BiGG, VMH, KEGG or MetaCyc, so a group may be only a fragment of its pathway.

1. GTP 8 9 hydrolase (R_rxn00302), EC 3.5.4.16
   H2O + GTP => Formamidopyrimidine nucleoside triphosphate  (cytosol)
   Genes: Aliivibrio_sp._A37_bc81__testmultiplegenomes.RAST.CDS.1092

2. formamidopyrimidine nucleoside triphosphate amidohydrolase (R_rxn03419), EC 3.5.4.16
   H2O + Formamidopyrimidine nucleoside triphosphate <=> H+ + Formate + 2,5-Diaminopyrimidine nucleoside triphosphate  (cytosol)
   Genes: Aliivibrio_sp._A37_bc81__testmultiplegenomes.RAST.CDS.1092

3. 2 5 Diaminopyrimidine nucleoside triphosphate mutase (R_rxn03421), EC 3.5.4.16
   2,5-Diaminopyrimidine nucleoside triphosphate <=> 2,5-Diamino-6-(5-triphosphoryl-3,4-trihydroxy-2-oxopentyl)- amino-4-oxopyrimidine  (cytosol)
   Genes: Aliivibrio_sp._A37_bc81__testmultiplegenomes.RAST.CDS.1092

4. 2 Amino 4 hydroxy 6 erythro 1 2 3 trihydroxypropyl dihydropteridine triphosphate hydrolase (R_rxn03174), EC 3.5.4.16
   2,5-Diamino-6-(5-triphosphoryl-3,4-trihydroxy-2-oxopentyl)- amino-4-oxopyrimidine => H2O + 2-Amino-4-hydroxy-6-(erythro-1,2,3-trihydroxypropyl)dihydropteridine triphosphate  (cytosol)
   Genes: Aliivibrio_sp._A37_bc81__testmultiplegenomes.RAST.CDS.200 or Aliivibrio_sp._A37_bc81__testmultiplegenomes.RAST.CDS.1092

5. 2 Amino 4 hydroxy 6 erythro 1 2 3 trihydroxypropyl dihydropteridine triphosphate phosphohydrolase alkaline optimum (R_rxn03167), EC 3.1.3.1
   3 H2O + 2-Amino-4-hydroxy-6-(erythro-1,2,3-trihydroxypropyl)dihydropteridine triphosphate => 3 H+ + 3 Phosphate + Dihydroneopterin  (cytosol)
   Genes: Aliivibrio_sp._A37_bc81__testmultiplegenomes.RAST.CDS.878

6. 2 amino 4 hydroxy 6 D erythro 1 2 3 trihydroxypropyl 7 8 dihydropteridine glycolaldehyde lyase (R_rxn02504), EC 4.1.2.25
   Dihydroneopterin <=> 6-hydroxymethyl dihydropterin + Glycolaldehyde  (cytosol)
   Genes: Aliivibrio_sp._A37_bc81__testmultiplegenomes.RAST.CDS.1727

7. 2 amino 4 hydroxy 6 hydroxymethyl 7 8 dihydropteridine 4 aminobenzoate 2 amino 4 hydroxydihydropteridine 6 methenyltransferase (R_rxn02200), EC 2.5.1.15
   4-Aminobenzoate + 6-hydroxymethyl dihydropterin <=> H2O + Dihydropteroate  (cytosol)
   Genes: Aliivibrio_sp._A37_bc81__testmultiplegenomes.RAST.CDS.2548 or (Aliivibrio_sp._A37_bc81__testmultiplegenomes.RAST.CDS.1651 or Aliivibrio_sp._A37_bc81__testmultiplegenomes.RAST.CDS.1726)

8. 7 8 dihydropteroate L glutamate ligase ADP forming (R_rxn01603), EC 6.3.2.12, 6.3.2.17
   ATP + L-Glutamate + Dihydropteroate => H+ + ADP + Phosphate + 7,8-Dihydrofolate  (cytosol)
   Genes: Aliivibrio_sp._A37_bc81__testmultiplegenomes.RAST.CDS.1183 and Aliivibrio_sp._A37_bc81__testmultiplegenomes.RAST.CDS.1183

9. ATP 2 amino 4 hydroxy 6 hydroxymethyl 7 8 dihydropteridine 6 pyrophosphotransferase (R_rxn02503), EC 2.7.6.3
   ATP + 6-hydroxymethyl dihydropterin => H+ + AMP + 6-hydroxymethyl-dihydropterin pyrophosphate  (cytosol)
   Genes: Aliivibrio_sp._A37_bc81__testmultiplegenomes.RAST.CDS.1651 or Aliivibrio_sp._A37_bc81__testmultiplegenomes.RAST.CDS.1726

10. 2 amino 4 hydroxy 6 hydroxymethyl 7 8 dihydropteridine diphosphate 4 aminobenzoate 2 amino 4 hydroxydihydropteridine 6 methenyltransferase (R_rxn02201), EC 2.5.1.15
   4-Aminobenzoate + 6-hydroxymethyl-dihydropterin pyrophosphate => H+ + Diphosphate + Dihydropteroate  (cytosol)
   Genes: Aliivibrio_sp._A37_bc81__testmultiplegenomes.RAST.CDS.2548 or (Aliivibrio_sp._A37_bc81__testmultiplegenomes.RAST.CDS.1726 or Aliivibrio_sp._A37_bc81__testmultiplegenomes.RAST.CDS.1651)

11. chorismate L glutamine aminotransferase (R_rxn01257), EC 2.6.1.85
   L-Glutamine + Chorismate <=> L-Glutamate + 4-amino-4-deoxychorismate  (cytosol)
   Genes: Aliivibrio_sp._A37_bc81__testmultiplegenomes.RAST.CDS.1767 or Aliivibrio_sp._A37_bc81__testmultiplegenomes.RAST.CDS.591

12. 4 amino 4 deoxychorismate pyruvate lyase (R_rxn03841), EC 4.1.3.38
   4-amino-4-deoxychorismate => H+ + Pyruvate + 4-Aminobenzoate  (cytosol)
   Genes: Aliivibrio_sp._A37_bc81__testmultiplegenomes.RAST.CDS.1235

13. 5 6 7 8 tetrahydrobiopterin NAD plus oxidoreductase (R_rxn01313), EC 1.5.1.34, 1.6.99.7
   H+ + Nicotinamide adenine dinucleotide - reduced + 6,7-Dihydrobiopterin <=> Nicotinamide adenine dinucleotide + Tetrahydrobiopterin  (cytosol)
   Genes: Aliivibrio_sp._A37_bc81__testmultiplegenomes.RAST.CDS.3903 or Aliivibrio_sp._A37_bc81__testmultiplegenomes.RAST.CDS.3196

14. 5 6 7 8 tetrahydrobiopterin NADP plus oxidoreductase (R_rxn01314), EC 1.5.1.34
   H+ + Nicotinamide adenine dinucleotide phosphate - reduced + 6,7-Dihydrobiopterin <=> Nicotinamide adenine dinucleotide phosphate + Tetrahydrobiopterin  (cytosol)
   Genes: Aliivibrio_sp._A37_bc81__testmultiplegenomes.RAST.CDS.3196 or Aliivibrio_sp._A37_bc81__testmultiplegenomes.RAST.CDS.3903

Genes: Aliivibrio_sp._A37_bc81__testmultiplegenomes.RAST.CDS.1092, Aliivibrio_sp._A37_bc81__testmultiplegenomes.RAST.CDS.1767, Aliivibrio_sp._A37_bc81__testmultiplegenomes.RAST.CDS.591, Aliivibrio_sp._A37_bc81__testmultiplegenomes.RAST.CDS.3903, Aliivibrio_sp._A37_bc81__testmultiplegenomes.RAST.CDS.3196, Aliivibrio_sp._A37_bc81__testmultiplegenomes.RAST.CDS.1183, Aliivibrio_sp._A37_bc81__testmultiplegenomes.RAST.CDS.2548, Aliivibrio_sp._A37_bc81__testmultiplegenomes.RAST.CDS.1651, Aliivibrio_sp._A37_bc81__testmultiplegenomes.RAST.CDS.1726, Aliivibrio_sp._A37_bc81__testmultiplegenomes.RAST.CDS.1727, Aliivibrio_sp._A37_bc81__testmultiplegenomes.RAST.CDS.878, Aliivibrio_sp._A37_bc81__testmultiplegenomes.RAST.CDS.200, Aliivibrio_sp._A37_bc81__testmultiplegenomes.RAST.CDS.1235